# Cardiolipin Biosynthesis CL(i-12:0/i-16:0/i-18:0/22:0) (SMP0442845)

Organism: Homo sapiens
Category: Metabolite Pathway / Metabolic

## Description
Cardiolipin (CL) is an important component of the inner mitochondrial membrane where it constitutes about 20% of the total lipid composition. It is essential for the optimal function of numerous enzymes that are involved in mitochondrial energy metabolism (Wikipedia). Cardiolipin biosynthesis occurs mainly in the mitochondria, but there also exists an alternative synthesis route for CDP-diacylglycerol that takes place in the endoplasmic reticulum. This second route may supplement this pathway. All membrane-localized enzymes are coloured dark green in the image. First, dihydroxyacetone phosphate (or glycerone phosphate) from glycolysis is used by the cytosolic enzyme glycerol-3-phosphate dehydrogenase [NAD(+)] to synthesize sn-glycerol 3-phosphate. Second, the mitochondrial outer membrane enzyme glycerol-3-phosphate acyltransferase esterifies an acyl-group to the sn-1 position of sn-glycerol 3-phosphate to form 1-acyl-sn-glycerol 3-phosphate (lysophosphatidic acid or LPA). Third, the enzyme 1-acyl-sn-glycerol-3-phosphate acyltransferase converts LPA into phosphatidic acid (PA or 1,2-diacyl-sn-glycerol 3-phosphate) by esterifying an acyl-group to the sn-2 position of the glycerol backbone. PA is then transferred to the inner mitochondrial membrane to continue cardiolipin synthesis. Fourth, magnesium-dependent phosphatidate cytidylyltransferase catalyzes the conversion of PA into CDP-diacylglycerol. Fifth, CDP-diacylglycerol--glycerol-3-phosphate 3-phosphatidyltransferase synthesizes phosphatidylglycerophosphate (PGP). Sixth, phosphatidylglycerophosphatase and protein-tyrosine phosphatase dephosphorylates PGP to form phosphatidylglycerol (PG). Last, cardiolipin synthase catalyzes the synthesis of cardiolipin by transferring a phosphatidyl group from a second CDP-diacylglycerol to PG. It requires a divalent metal cation cofactor.

## References
PMID 16678169, PMID 21173190, PMID 22409430, PMID 16460752, PMID 24549054, PMID 7772607, PMID 14702039, PMID 17974005